GintestinalisAssemblageEP15 (maureencarey/paradigm): Purine metabolism
Organism: an organism or community that the file does not name
8 reactions and 7 genes.
The model file names no subsystems; reactions are grouped by the subsystem or pathway that their identifiers have in BiGG, VMH, KEGG or MetaCyc, so a group may be only a fragment of its pathway.

reaction | equation | compartment | EC | gene rule | PMID
GCPN: Guanosine 3',5'-cyclic phosphate 5'-nucleotidohydrolase | 3',5'-Cyclic GMP + H2O → GMP | cytosol | 3.1.4.17, 3.1.4.35 | GLP15_4333-t26_1-p1 | -
GMP5N: GMP-5'-nucleotidase | GMP + H2O → Guanosine + H+ + Phosphate | cytosol | 3.1.3.5 | GLP15_1064-t26_1-p1 | -
DGNSK: Deoxyguanosine kinase | ATP + Deoxyguanosine → ADP + DGMP + H+ | cytosol | 2.7.1.113, 2.7.1.74, 2.7.1.145 | GLP15_1290-t26_1-p1 | -
NDPK9: Nucleoside diphosphate kinase  ATPIDP | ATP + IDP → ADP + ITP | cytosol | 2.7.4.6 | GLP15_2014-t26_1-p1 or GLP15_3105-t26_1-p1 | -
AGPOP: DGTP:pyruvate 2-O-phosphotransferase, cytosol | DGDP + H+ + Phosphoenolpyruvate → DGTP + Pyruvate | cytosol | 2.7.1.40 | GLP15_4683-t26_1-p1 | -
GDTP: Guanosine 3'-diphosphate 5'-triphosphate 5'-phosphohydrolase | Guanosine 3'-diphosphate 5'-triphosphate + H2O → 2 H+ + Phosphate + Guanosine 3',5'-bis(diphosphate) | cytosol | 3.6.1.11, 3.6.1.40 | GLP15_201-t26_1-p1 | -
DADNK: Deoxyadenosine kinase | ATP + Deoxyadenosine → ADP + DAMP + H+ | cytosol | 2.7.1.76, 2.7.1.74, 2.7.1.145 | GLP15_1290-t26_1-p1 | -
r0280: DATP:pyruvate O2-phosphotransferase Purine metabolism EC:2.7.1.40 | DADP + H+ + Phosphoenolpyruvate → DATP + Pyruvate | cytosol | 2.7.1.40 | - | -